Path2Models BMID000000142539: Phenylalanine, tyrosine and tryptophan biosynthesis
Organism: Wolbachia endosymbiont of Onchocerca ochengi
7 reactions and 1 gene.
The model assigns no subsystems; reactions are grouped by the KEGG pathway of their KEGG reaction, so a group may be only a fragment of its pathway. Arrows are two-way because the pipeline did not curate directions.

- 2-oxoglutarate + L-phenylalanine <-> keto-phenylpyruvate + L-glutamate in the intracellular. L-Phenylalanine:2-oxoglutarate aminotransferase (EC 2.6.1.1, 2.6.1.24, 2.6.1.42, 2.6.1.5, 2.6.1.57, 2.6.1.58, 2.6.1.60, 2.6.1.7, 2.6.1.9), encoded by wOo_04400. KEGG R00694.
- 2-oxoglutarate + L-tyrosine zwitterion <-> 3-(4-hydroxyphenyl)pyruvate + L-glutamate in the intracellular. L-tyrosine:2-oxoglutarate aminotransferase (EC 2.6.1.1, 2.6.1.5, 2.6.1.57, 2.6.1.9), encoded by wOo_04400. KEGG R00734.
- H(+) + H2O + dioxygen + L-tyrosine zwitterion <-> H(+) + NH4(+) + 3-(4-hydroxyphenyl)pyruvate + hydrogen peroxide in the intracellular. L-Tyrosine:oxygen oxidoreductase (deaminating) (EC 1.4.3.2), encoded by wOo_04400. KEGG R00729.
- pyruvate + L-tyrosine zwitterion <-> 3-(4-hydroxyphenyl)pyruvate + L-alanine zwitterion in the intracellular. L-tyrosine:pyruvate aminotransferase (EC 2.6.1.58), encoded by wOo_04400. KEGG R09254.
- pyruvate + L-phenylalanine <-> keto-phenylpyruvate + L-alanine zwitterion in the intracellular. L-phenylalanine:pyruvate aminotransferase (EC 2.6.1.58), encoded by wOo_04400. KEGG R00692.
- H2O + NAD(+) + L-phenylalanine <-> H(+) + NADH(2-) + NH4(+) + keto-phenylpyruvate in the intracellular. L-phenylalanine:NAD+ oxidoreductase (deaminating) (EC 1.4.1.20, 1.4.1.9), encoded by wOo_04400. KEGG R00688.
- H2O + dioxygen + L-phenylalanine <-> NH4(+) + keto-phenylpyruvate + hydrogen peroxide in the intracellular. L-Phenylalanine:oxygen oxidoreductase (deaminating) (EC 1.4.3.2), encoded by wOo_04400. KEGG R00689.